A KEGG organism pathway
Organism: Halomonas sp. M1 (Prokaryotes > Bacteria > other Gammaproteobacteria > Halomonas)
Projected from a reference pathway through KEGG orthologs, so not all of it need apply to this organism.
Only part of this genome's gene assignments is listed here.

## Reactions
  4-Chlorocatechol => 3-Chloro-cis,cis-muconate. 4-Chlorocatechol + Oxygen <=> 3-Chloro-cis,cis-muconate (R04258, EC 1.13.11.1). Catalysed by catechol 1,2-dioxygenase: catA (P8S55_10710).
  3-Chloro-cis,cis-muconate => Protoanemonin. 3-Chloro-cis,cis-muconate <=> Protoanemonin + Hydrochloric acid + CO2 (R05390, EC 5.5.1.1). Catalysed by muconate cycloisomerase: P8S55_10720.
  Tetrachlorocatechol => Tetrachloro-cis,cis-muconate. Tetrachlorocatechol + Oxygen <=> Tetrachloro-cis,cis-muconate (R09134, EC 1.13.11.1). Catalysed by catechol 1,2-dioxygenase: catA.

The pathway described above: Chlorocyclohexane and chlorobenzene degradation - Halomonas sp. M1
KEGG pathway hamz00361
Class: Metabolism > Xenobiotics biodegradation and metabolism
